One subsystem of filtered-Reactions.tbl (DriesClose/Validation-PaRMMoSaHN), a genome-scale metabolic model of an organism or community that the file does not name: 4 reactions and 3 genes.

reaction | equation | compartment | EC | gene rule | PMID
dTDPglucose 4,6-hydro-lyase | dTDPglucose -> H2O + dTDP-4-oxo-6-deoxy-D-glucose | cytosol | 4.2.1.46 | NOEMGP_04105 or NOEMGP_10775 | -
dTDP-4-acetamido-4,6-dideoxy-D-glucose:2-oxoglutarate aminotransferase | H+ + 2-Oxoglutarate + CoA + dTDP-4-acetamido-4,6-dideoxy-D-glucose <-> L-Glutamate + Acetyl-CoA + dTDP-4-oxo-6-deoxy-D-glucose | cytosol | 2.6.1.33 | NOEMGP_04100 | -
dTDP-4-amino-4,6-dideoxy-D-glucose:2-oxoglutarate aminotransferase | 2-Oxoglutarate + dTDP-4-amino-4,6-dideoxy-D-glucose <-> L-Glutamate + dTDP-4-oxo-6-deoxy-D-glucose | cytosol | 2.6.1.33 | NOEMGP_04100 | -
dTDP-4-amino-4,6-dideoxy-D-galactose:2-oxoglutarate aminotransferase | 2-Oxoglutarate + dTDP-4-amino-4,6-dideoxy-D-galactose <-> L-Glutamate + dTDP-4-oxo-6-deoxy-D-glucose | cytosol | 2.6.1.33 | NOEMGP_04100 | -

Subsystem: dTDP-N-acetylviosamine biosynthesis